Pseudomonas_SEED_model (Waschina/gapseqEval): Methane metabolism
Organism: an organism or community that the file does not name
3 reactions and 4 genes.
The model file names no subsystems; reactions are grouped by the subsystem or pathway that their identifiers have in BiGG, VMH, KEGG or MetaCyc, so a group may be only a fragment of its pathway.

- NAD + S-(Hydroxymethyl)glutathione <=> NADH + H+ + S-Formylglutathione in the cytosol_0. S-(hydroxymethyl)glutathione dehydrogenase (EC 1.-.-.-, 1.1.1.284), encoded by 6666666.524384.peg.3842.
- H2O + D-fructose-1,6-bisphosphate => Phosphate + D-fructose-6-phosphate in the cytosol_0. D-Fructose-1,6-bisphosphate 1-phosphohydrolase (EC 3.1.3.11), encoded by 6666666.524384.peg.5385 or 6666666.524384.peg.6.
- D-fructose-1,6-bisphosphate <=> Glycerone-phosphate + Glyceraldehyde3-phosphate in the cytosol_0. D fructose 1 6 bisphosphate D glyceraldehyde 3 phosphate lyase glycerone phosphate forming (EC 4.1.2.13), encoded by 6666666.524384.peg.591.

Genes: 6666666.524384.peg.3842, 6666666.524384.peg.5385, 6666666.524384.peg.6, 6666666.524384.peg.591